Glutamate metabolism in Helicobacter pylori GAM265BSii
Subsystem of AGORA2 Helicobacter pylori GAM265BSii, a genome-scale metabolic model of Helicobacter pylori GAM265BSii, version 2.01. It holds 7 reactions and 8 genes.
Reactions are grouped by the subsystem they have in other AGORA2 strains.

- D-Glutamate <=> L-glutamate in the cytoplasm. glutamate racemase (EC 5.1.1.3), encoded by 1159049.3.514.peg. MetaNetX MNXR31606.
- ATP + L-glutamate + proton <=> ADP + L-Glutamyl 1-phosphate in the cytoplasm. ATP:L-glutamate 1-phosphotransferase, encoded by WP_001958460.1 or HMPREF1421_RS08250.
- ATP + L-glutamate + Ammonium => ADP + L-glutamine + proton + hydrogenphosphate in the cytoplasm. Glutamine Synthetase (EC 6.3.1.2), encoded by 1159049.3.290_18.peg. Rhea 16172; KEGG R00253; MetaNetX MNXR100024.
- L-glutamate + proton => 4-Aminobutanoate + Carbon dioxide in the cytoplasm. Glutamate Decarboxylase (EC 4.1.1.15), encoded by WP_001158584.1 or HMPREF1421_RS06305. Rhea 17788; KEGG R00261; MetaNetX MNXR95942.
- L-glutamate + Water + Nicotinamide adenine dinucleotide phosphate <=> 2-Oxoglutarate + proton + Nicotinamide adenine dinucleotide phosphate - reduced + Ammonium in the cytoplasm. glutamate dehydrogenase (NADP) (EC 1.4.1.4), encoded by 1159049.3.1405_8.peg. MetaNetX MNXR82980.
- 1-Pyrroline-5-carboxylate + 2 Water + Nicotinamide adenine dinucleotide => L-glutamate + proton + Nicotinamide adenine dinucleotide - reduced in the cytoplasm. 1-pyrroline-5-carboxylate dehydrogenase (EC 1.5.1.12), encoded by HMPREF1421_RS03980. MetaNetX MNXR69619.
- L-Glutamate 5-semialdehyde + Water + Nicotinamide adenine dinucleotide => L-glutamate + 2 proton + Nicotinamide adenine dinucleotide - reduced in the cytoplasm. 1-pyrroline-5-carboxylate dehydrogenase (EC 1.5.1.12), encoded by HMPREF1421_RS03980. MetaNetX MNXR32297.

Genes: WP_001958460.1, HMPREF1421_RS08250, 1159049.3.290_18.peg, WP_001158584.1, HMPREF1421_RS06305, 1159049.3.1405_8.peg, 1159049.3.514.peg, HMPREF1421_RS03980